Valine, leucine and isoleucine degradation in Helicobacter pylori 26695
Subsystem of Helicobacter_pylori_26695_SEED_model (yw595/SEED), a genome-scale metabolic model of Helicobacter pylori 26695. It holds 3 reactions and 1 gene.
The model file names no subsystems; reactions are grouped by the subsystem or pathway that their identifiers have in BiGG, VMH, KEGG or MetaCyc, so a group may be only a fragment of its pathway.

- 2-Oxoglutarate + L-Valine <-> L-Glutamate + 3-Methyl-2-oxobutanoate in the cytosol. L-Valine:2-oxoglutarate aminotransferase (EC 2.6.1.6), encoded by peg.1455.
- 2-Oxoglutarate + L-Isoleucine <-> L-Glutamate + 3MOP in the cytosol. L-Isoleucine:2-oxoglutarate aminotransferase (EC 2.6.1.42), encoded by peg.1455.
- 2-Oxoglutarate + L-Leucine <-> L-Glutamate + 4MOP in the cytosol. L-Leucine:2-oxoglutarate aminotransferase (EC 2.6.1.6), encoded by peg.1455.